Pathway: Metabolic pathways - Pseudomonas aeruginosa PAO581 (part 1 of 10)
KEGG pathway paeo01100
Organism: Pseudomonas aeruginosa PAO581 (Prokaryotes > Bacteria > other Gammaproteobacteria > Pseudomonas)
Derived from the reference map by orthology, which does not show that the pathway is active here.
Class: Pathway map

Fatty acid biosynthesis, elongation (module M00083, complete in this genome):
(1) Acetyl-[acyl-carrier protein] + Malonyl-[acyl-carrier protein] <=> Acetoacetyl-[acp]. Acetyl-[acyl-carrier protein] + Malonyl-[acyl-carrier protein] <=> Acetoacetyl-[acp] + CO2 + Acyl-carrier protein (R04355, EC 2.3.1.179, 2.3.1.41). Catalysed by 3-oxoacyl-[acyl-carrier-protein] synthase I: M801_104, M801_1653; 3-oxoacyl-[acyl-carrier-protein] synthase II: fabF (M801_1413), fabF (M801_2935).
(2) Acetoacetyl-[acp] <=> (3R)-3-Hydroxybutanoyl-[acyl-carrier protein]. (3R)-3-Hydroxybutanoyl-[acyl-carrier protein] + NADP+ <=> Acetoacetyl-[acp] + NADPH + H+ (R04533, EC 1.1.1.100). Catalysed by 3-oxoacyl-[acyl-carrier protein] reductase: M801_1510, M801_187, fabG (M801_2937), M801_4085, M801_4399, M801_4817, M801_5576.
(3) (3R)-3-Hydroxybutanoyl-[acyl-carrier protein] <=> But-2-enoyl-[acyl-carrier protein]. (3R)-3-Hydroxybutanoyl-[acyl-carrier protein] <=> But-2-enoyl-[acyl-carrier protein] + H2O (R04428, EC 4.2.1.59). Catalysed by 3-hydroxyacyl-[acyl-carrier protein] dehydratase / trans-2-decenoyl-[acyl-carrier protein] isomerase: fabA (M801_1654); 3-hydroxyacyl-[acyl-carrier-protein] dehydratase: fabZ (M801_3634).
(4) But-2-enoyl-[acyl-carrier protein] <=> Butyryl-[acp]. Butyryl-[acp] + NAD+ <=> But-2-enoyl-[acyl-carrier protein] + NADH + H+ (R04429, EC 1.3.1.9). Catalysed by enoyl-[acyl-carrier protein] reductase I: fabI (M801_1860); enoyl-[acyl-carrier protein] reductase / trans-2-enoyl-CoA reductase (NAD+): M801_2920. Alternatively: Butyryl-[acp] + NADP+ <=> But-2-enoyl-[acyl-carrier protein] + NADPH + H+ (R04430, EC 1.3.1.10). Catalysed by enoyl-[acyl-carrier protein] reductase I: fabI.
(5) Butyryl-[acp] + Malonyl-[acyl-carrier protein] <=> 3-Oxohexanoyl-[acp]. Butyryl-[acp] + Malonyl-[acyl-carrier protein] <=> 3-Oxohexanoyl-[acp] + CO2 + Acyl-carrier protein (R04952, EC 2.3.1.179, 2.3.1.41). Catalysed by 3-oxoacyl-[acyl-carrier-protein] synthase I: M801_104, M801_1653; 3-oxoacyl-[acyl-carrier-protein] synthase II: fabF.
(6) 3-Oxohexanoyl-[acp] <=> (3R)-3-Hydroxyhexanoyl-[acyl-carrier protein]. (3R)-3-Hydroxyhexanoyl-[acyl-carrier protein] + NADP+ <=> 3-Oxohexanoyl-[acp] + NADPH + H+ (R04953, EC 1.1.1.100). Catalysed by 3-oxoacyl-[acyl-carrier protein] reductase: M801_1510, M801_187, fabG, M801_4085, M801_4399, M801_4817, M801_5576.
(7) (3R)-3-Hydroxyhexanoyl-[acyl-carrier protein] <=> trans-Hex-2-enoyl-[acp]. (3R)-3-Hydroxyhexanoyl-[acyl-carrier protein] <=> trans-Hex-2-enoyl-[acp] + H2O (R04954, EC 4.2.1.59). Catalysed by 3-hydroxyacyl-[acyl-carrier protein] dehydratase / trans-2-decenoyl-[acyl-carrier protein] isomerase: fabA; 3-hydroxyacyl-[acyl-carrier-protein] dehydratase: fabZ.
(8) trans-Hex-2-enoyl-[acp] <=> Hexanoyl-[acp]. Hexanoyl-[acp] + NAD+ <=> trans-Hex-2-enoyl-[acp] + NADH + H+ (R04955, EC 1.3.1.9). Catalysed by enoyl-[acyl-carrier protein] reductase I: fabI; enoyl-[acyl-carrier protein] reductase / trans-2-enoyl-CoA reductase (NAD+): M801_2920. Alternatively: Hexanoyl-[acp] + NADP+ <=> trans-Hex-2-enoyl-[acp] + NADPH + H+ (R04956, EC 1.3.1.10). Catalysed by enoyl-[acyl-carrier protein] reductase I: fabI.
(9) Hexanoyl-[acp] + Malonyl-[acyl-carrier protein] <=> 3-Oxooctanoyl-[acp]. Hexanoyl-[acp] + Malonyl-[acyl-carrier protein] <=> 3-Oxooctanoyl-[acp] + CO2 + Acyl-carrier protein (R04957, EC 2.3.1.179, 2.3.1.41). Catalysed by 3-oxoacyl-[acyl-carrier-protein] synthase I: M801_104, M801_1653; 3-oxoacyl-[acyl-carrier-protein] synthase II: fabF.
(10) 3-Oxooctanoyl-[acp] <=> (3R)-3-Hydroxyoctanoyl-[acyl-carrier protein]. (3R)-3-Hydroxyoctanoyl-[acyl-carrier protein] + NADP+ <=> 3-Oxooctanoyl-[acp] + NADPH + H+ (R04536, EC 1.1.1.100). Catalysed by 3-oxoacyl-[acyl-carrier protein] reductase: M801_1510, M801_187, fabG, M801_4085, M801_4399, M801_4817, M801_5576.
(11) (3R)-3-Hydroxyoctanoyl-[acyl-carrier protein] <=> trans-Oct-2-enoyl-[acp]. (3R)-3-Hydroxyoctanoyl-[acyl-carrier protein] <=> trans-Oct-2-enoyl-[acp] + H2O (R04537, EC 4.2.1.59). Catalysed by 3-hydroxyacyl-[acyl-carrier protein] dehydratase / trans-2-decenoyl-[acyl-carrier protein] isomerase: fabA; 3-hydroxyacyl-[acyl-carrier-protein] dehydratase: fabZ.
(12) trans-Oct-2-enoyl-[acp] <=> Octanoyl-[acp]. Octanoyl-[acp] + NAD+ <=> trans-Oct-2-enoyl-[acp] + NADH + H+ (R04958, EC 1.3.1.9). Catalysed by enoyl-[acyl-carrier protein] reductase I: fabI; enoyl-[acyl-carrier protein] reductase / trans-2-enoyl-CoA reductase (NAD+): M801_2920. Alternatively: Octanoyl-[acp] + NADP+ <=> trans-Oct-2-enoyl-[acp] + NADPH + H+ (R04959, EC 1.3.1.10). Catalysed by enoyl-[acyl-carrier protein] reductase I: fabI.
(13) Octanoyl-[acp] + Malonyl-[acyl-carrier protein] <=> 3-Oxodecanoyl-[acp]. Octanoyl-[acp] + Malonyl-[acyl-carrier protein] <=> 3-Oxodecanoyl-[acp] + CO2 + Acyl-carrier protein (R04960, EC 2.3.1.179, 2.3.1.41). Catalysed by 3-oxoacyl-[acyl-carrier-protein] synthase I: M801_104, M801_1653; 3-oxoacyl-[acyl-carrier-protein] synthase II: fabF.
(14) 3-Oxodecanoyl-[acp] <=> (3R)-3-Hydroxydecanoyl-[acyl-carrier protein]. (3R)-3-Hydroxydecanoyl-[acyl-carrier protein] + NADP+ <=> 3-Oxodecanoyl-[acp] + NADPH (R04534, EC 1.1.1.100). Catalysed by 3-oxoacyl-[acyl-carrier protein] reductase: M801_1510, M801_187, fabG, M801_4085, M801_4399, M801_4817, M801_5576.
(15) (3R)-3-Hydroxydecanoyl-[acyl-carrier protein] <=> trans-Dec-2-enoyl-[acp]. (3R)-3-Hydroxydecanoyl-[acyl-carrier protein] <=> trans-Dec-2-enoyl-[acp] + H2O (R04535, EC 4.2.1.59). Catalysed by 3-hydroxyacyl-[acyl-carrier protein] dehydratase / trans-2-decenoyl-[acyl-carrier protein] isomerase: fabA; 3-hydroxyacyl-[acyl-carrier-protein] dehydratase: fabZ.
(16) trans-Dec-2-enoyl-[acp] <=> Decanoyl-[acp]. Decanoyl-[acp] + NAD+ <=> trans-Dec-2-enoyl-[acp] + NADH + H+ (R04961, EC 1.3.1.9). Catalysed by enoyl-[acyl-carrier protein] reductase I: fabI; enoyl-[acyl-carrier protein] reductase / trans-2-enoyl-CoA reductase (NAD+): M801_2920. Alternatively: Decanoyl-[acp] + NADP+ <=> trans-Dec-2-enoyl-[acp] + NADPH + H+ (R04962, EC 1.3.1.10). Catalysed by enoyl-[acyl-carrier protein] reductase I: fabI.
(17) Decanoyl-[acp] + Malonyl-[acyl-carrier protein] <=> 3-Oxododecanoyl-[acp]. Decanoyl-[acp] + Malonyl-[acyl-carrier protein] <=> 3-Oxododecanoyl-[acp] + CO2 + Acyl-carrier protein (R04963, EC 2.3.1.179, 2.3.1.41). Catalysed by 3-oxoacyl-[acyl-carrier-protein] synthase I: M801_104, M801_1653; 3-oxoacyl-[acyl-carrier-protein] synthase II: fabF.
(18) 3-Oxododecanoyl-[acp] <=> (3R)-3-Hydroxydodecanoyl-[acyl-carrier protein]. (3R)-3-Hydroxydodecanoyl-[acyl-carrier protein] + NADP+ <=> 3-Oxododecanoyl-[acp] + NADPH + H+ (R04964, EC 1.1.1.100). Catalysed by 3-oxoacyl-[acyl-carrier protein] reductase: M801_1510, M801_187, fabG, M801_4085, M801_4399, M801_4817, M801_5576.
(19) (3R)-3-Hydroxydodecanoyl-[acyl-carrier protein] <=> trans-Dodec-2-enoyl-[acp]. (3R)-3-Hydroxydodecanoyl-[acyl-carrier protein] <=> trans-Dodec-2-enoyl-[acp] + H2O (R04965, EC 4.2.1.59). Catalysed by 3-hydroxyacyl-[acyl-carrier protein] dehydratase / trans-2-decenoyl-[acyl-carrier protein] isomerase: fabA; 3-hydroxyacyl-[acyl-carrier-protein] dehydratase: fabZ.
(20) trans-Dodec-2-enoyl-[acp] <=> Dodecanoyl-[acyl-carrier protein]. Dodecanoyl-[acyl-carrier protein] + NAD+ <=> trans-Dodec-2-enoyl-[acp] + NADH + H+ (R04724, EC 1.3.1.9). Catalysed by enoyl-[acyl-carrier protein] reductase I: fabI; enoyl-[acyl-carrier protein] reductase / trans-2-enoyl-CoA reductase (NAD+): M801_2920. Alternatively: Dodecanoyl-[acyl-carrier protein] + NADP+ <=> trans-Dodec-2-enoyl-[acp] + NADPH + H+ (R04725, EC 1.3.1.10). Catalysed by enoyl-[acyl-carrier protein] reductase I: fabI.
(21) Dodecanoyl-[acyl-carrier protein] + Malonyl-[acyl-carrier protein] <=> 3-Oxotetradecanoyl-[acp]. Dodecanoyl-[acyl-carrier protein] + Malonyl-[acyl-carrier protein] <=> 3-Oxotetradecanoyl-[acp] + CO2 + Acyl-carrier protein (R04726, EC 2.3.1.179, 2.3.1.41). Catalysed by 3-oxoacyl-[acyl-carrier-protein] synthase I: M801_104, M801_1653; 3-oxoacyl-[acyl-carrier-protein] synthase II: fabF.
(22) 3-Oxotetradecanoyl-[acp] <=> (3R)-3-Hydroxytetradecanoyl-[acyl-carrier protein]. (3R)-3-Hydroxytetradecanoyl-[acyl-carrier protein] + NADP+ <=> 3-Oxotetradecanoyl-[acp] + NADPH + H+ (R04566, EC 1.1.1.100). Catalysed by 3-oxoacyl-[acyl-carrier protein] reductase: M801_1510, M801_187, fabG, M801_4085, M801_4399, M801_4817, M801_5576.
(23) (3R)-3-Hydroxytetradecanoyl-[acyl-carrier protein] <=> trans-Tetradec-2-enoyl-[acp]. (3R)-3-Hydroxytetradecanoyl-[acyl-carrier protein] <=> trans-Tetradec-2-enoyl-[acp] + H2O (R04568, EC 4.2.1.59). Catalysed by 3-hydroxyacyl-[acyl-carrier protein] dehydratase / trans-2-decenoyl-[acyl-carrier protein] isomerase: fabA; 3-hydroxyacyl-[acyl-carrier-protein] dehydratase: fabZ.
(24) trans-Tetradec-2-enoyl-[acp] <=> Tetradecanoyl-[acp]. Tetradecanoyl-[acp] + NAD+ <=> trans-Tetradec-2-enoyl-[acp] + NADH + H+ (R04966, EC 1.3.1.9). Catalysed by enoyl-[acyl-carrier protein] reductase I: fabI; enoyl-[acyl-carrier protein] reductase / trans-2-enoyl-CoA reductase (NAD+): M801_2920. Alternatively: Tetradecanoyl-[acp] + NADP+ <=> trans-Tetradec-2-enoyl-[acp] + NADPH + H+ (R04967, EC 1.3.1.10). Catalysed by enoyl-[acyl-carrier protein] reductase I: fabI.
(25) Tetradecanoyl-[acp] + Malonyl-[acyl-carrier protein] <=> 3-Oxohexadecanoyl-[acp]. Tetradecanoyl-[acp] + Malonyl-[acyl-carrier protein] <=> 3-Oxohexadecanoyl-[acp] + CO2 + Acyl-carrier protein (R04968, EC 2.3.1.179, 2.3.1.41). Catalysed by 3-oxoacyl-[acyl-carrier-protein] synthase I: M801_104, M801_1653; 3-oxoacyl-[acyl-carrier-protein] synthase II: fabF.
(26) 3-Oxohexadecanoyl-[acp] <=> (3R)-3-Hydroxypalmitoyl-[acyl-carrier protein]. (3R)-3-Hydroxypalmitoyl-[acyl-carrier protein] + NADP+ <=> 3-Oxohexadecanoyl-[acp] + NADPH + H+ (R04543, EC 1.1.1.100). Catalysed by 3-oxoacyl-[acyl-carrier protein] reductase: M801_1510, M801_187, fabG, M801_4085, M801_4399, M801_4817, M801_5576.
(27) (3R)-3-Hydroxypalmitoyl-[acyl-carrier protein] <=> trans-Hexadec-2-enoyl-[acp]. (3R)-3-Hydroxypalmitoyl-[acyl-carrier protein] <=> trans-Hexadec-2-enoyl-[acp] + H2O (R04544, EC 4.2.1.59). Catalysed by 3-hydroxyacyl-[acyl-carrier protein] dehydratase / trans-2-decenoyl-[acyl-carrier protein] isomerase: fabA; 3-hydroxyacyl-[acyl-carrier-protein] dehydratase: fabZ.
(28) trans-Hexadec-2-enoyl-[acp] <=> Hexadecanoyl-[acp]. Hexadecanoyl-[acp] + NAD+ <=> trans-Hexadec-2-enoyl-[acp] + NADH + H+ (R04969, EC 1.3.1.9). Catalysed by enoyl-[acyl-carrier protein] reductase I: fabI; enoyl-[acyl-carrier protein] reductase / trans-2-enoyl-CoA reductase (NAD+): M801_2920. Alternatively: Hexadecanoyl-[acp] + NADP+ <=> trans-Hexadec-2-enoyl-[acp] + NADPH + H+ (R04970, EC 1.3.1.10). Catalysed by enoyl-[acyl-carrier protein] reductase I: fabI.

beta-Oxidation (module M00087, complete in this genome):
(1) Palmitoyl-CoA <=> trans-Hexadec-2-enoyl-CoA. Palmitoyl-CoA + FAD <=> trans-Hexadec-2-enoyl-CoA + FADH2 (R01279, EC 1.3.8.7, 1.3.8.8, 1.3.99.-). Catalysed by acyl-CoA dehydrogenase: M801_1576, M801_2488, M801_5016, M801_5032, M801_907; long-chain-acyl-CoA dehydrogenase: M801_1225, M801_4445; acyl-CoA dehydrogenase: M801_2780.
(2) trans-Hexadec-2-enoyl-CoA <=> (S)-3-Hydroxyhexadecanoyl-CoA. (S)-3-Hydroxyhexadecanoyl-CoA <=> trans-Hexadec-2-enoyl-CoA + H2O (R04738, EC 4.2.1.17). Catalysed by enoyl-CoA hydratase: M801_1673, M801_3580; 3-hydroxyacyl-CoA dehydrogenase / enoyl-CoA hydratase / 3-hydroxybutyryl-CoA epimerase: M801_1784; 3-hydroxyacyl-CoA dehydrogenase / enoyl-CoA hydratase / 3-hydroxybutyryl-CoA epimerase / enoyl-CoA isomerase: fadB (M801_2985).
(3) (S)-3-Hydroxyhexadecanoyl-CoA <=> 3-Oxopalmitoyl-CoA. (S)-3-Hydroxyhexadecanoyl-CoA + NAD+ <=> 3-Oxopalmitoyl-CoA + NADH + H+ (R04737, EC 1.1.1.35). Catalysed by 3-hydroxyacyl-CoA dehydrogenase / enoyl-CoA hydratase / 3-hydroxybutyryl-CoA epimerase: M801_1784; 3-hydroxyacyl-CoA dehydrogenase / enoyl-CoA hydratase / 3-hydroxybutyryl-CoA epimerase / enoyl-CoA isomerase: fadB.
(4) 3-Oxopalmitoyl-CoA <=> Tetradecanoyl-CoA + Acetyl-CoA. Tetradecanoyl-CoA + Acetyl-CoA <=> CoA + 3-Oxopalmitoyl-CoA (R03991, EC 2.3.1.16). Catalysed by acetyl-CoA acyltransferase: M801_2909, fadA (M801_2984), M801_3442.
(5) Tetradecanoyl-CoA <=> trans-Tetradec-2-enoyl-CoA. Tetradecanoyl-CoA + FAD <=> trans-Tetradec-2-enoyl-CoA + FADH2 (R03990, EC 1.3.8.7, 1.3.8.8, 1.3.99.-). Catalysed by acyl-CoA dehydrogenase: M801_1576, M801_2488, M801_5016, M801_5032, M801_907; long-chain-acyl-CoA dehydrogenase: M801_1225, M801_4445; acyl-CoA dehydrogenase: M801_2780.
(6) trans-Tetradec-2-enoyl-CoA <=> (S)-3-Hydroxytetradecanoyl-CoA. (S)-3-Hydroxytetradecanoyl-CoA <=> trans-Tetradec-2-enoyl-CoA + H2O (R04740, EC 4.2.1.17). Catalysed by enoyl-CoA hydratase: M801_1673, M801_3580; 3-hydroxyacyl-CoA dehydrogenase / enoyl-CoA hydratase / 3-hydroxybutyryl-CoA epimerase: M801_1784; 3-hydroxyacyl-CoA dehydrogenase / enoyl-CoA hydratase / 3-hydroxybutyryl-CoA epimerase / enoyl-CoA isomerase: fadB.
(7) (S)-3-Hydroxytetradecanoyl-CoA <=> 3-Oxotetradecanoyl-CoA. (S)-3-Hydroxytetradecanoyl-CoA + NAD+ <=> 3-Oxotetradecanoyl-CoA + NADH (R04739, EC 1.1.1.35). Catalysed by 3-hydroxyacyl-CoA dehydrogenase / enoyl-CoA hydratase / 3-hydroxybutyryl-CoA epimerase: M801_1784; 3-hydroxyacyl-CoA dehydrogenase / enoyl-CoA hydratase / 3-hydroxybutyryl-CoA epimerase / enoyl-CoA isomerase: fadB.
(8) 3-Oxotetradecanoyl-CoA <=> Lauroyl-CoA + Acetyl-CoA. Lauroyl-CoA + Acetyl-CoA <=> CoA + 3-Oxotetradecanoyl-CoA (R03858, EC 2.3.1.16). Catalysed by acetyl-CoA acyltransferase: M801_2909, fadA, M801_3442.
(9) Lauroyl-CoA <=> 2-trans-Dodecenoyl-CoA. Lauroyl-CoA + FAD <=> 2-trans-Dodecenoyl-CoA + FADH2 (R03857, EC 1.3.8.7, 1.3.8.8, 1.3.99.-). Catalysed by acyl-CoA dehydrogenase: M801_1576, M801_2488, M801_5016, M801_5032, M801_907; long-chain-acyl-CoA dehydrogenase: M801_1225, M801_4445; acyl-CoA dehydrogenase: M801_2780.
(10) 2-trans-Dodecenoyl-CoA <=> (S)-3-Hydroxydodecanoyl-CoA. (S)-3-Hydroxydodecanoyl-CoA <=> 2-trans-Dodecenoyl-CoA + H2O (R04170, EC 4.2.1.17). Catalysed by enoyl-CoA hydratase: M801_1673, M801_3580; 3-hydroxyacyl-CoA dehydrogenase / enoyl-CoA hydratase / 3-hydroxybutyryl-CoA epimerase: M801_1784; 3-hydroxyacyl-CoA dehydrogenase / enoyl-CoA hydratase / 3-hydroxybutyryl-CoA epimerase / enoyl-CoA isomerase: fadB.
(11) (S)-3-Hydroxydodecanoyl-CoA <=> 3-Oxododecanoyl-CoA. (S)-3-Hydroxydodecanoyl-CoA + NAD+ <=> 3-Oxododecanoyl-CoA + NADH + H+ (R04741, EC 1.1.1.35). Catalysed by 3-hydroxyacyl-CoA dehydrogenase / enoyl-CoA hydratase / 3-hydroxybutyryl-CoA epimerase: M801_1784; 3-hydroxyacyl-CoA dehydrogenase / enoyl-CoA hydratase / 3-hydroxybutyryl-CoA epimerase / enoyl-CoA isomerase: fadB.
(12) 3-Oxododecanoyl-CoA <=> Decanoyl-CoA + Acetyl-CoA. Decanoyl-CoA + Acetyl-CoA <=> CoA + 3-Oxododecanoyl-CoA (R04742, EC 2.3.1.16). Catalysed by acetyl-CoA acyltransferase: M801_2909, fadA, M801_3442.
(13) Decanoyl-CoA <=> trans-Dec-2-enoyl-CoA. Decanoyl-CoA + FAD <=> trans-Dec-2-enoyl-CoA + FADH2 (R04754, EC 1.3.8.7, 1.3.8.8, 1.3.99.-). Catalysed by acyl-CoA dehydrogenase: M801_1576, M801_2488, M801_5016, M801_5032, M801_907; long-chain-acyl-CoA dehydrogenase: M801_1225, M801_4445; acyl-CoA dehydrogenase: M801_2780.
(14) trans-Dec-2-enoyl-CoA <=> (S)-Hydroxydecanoyl-CoA. (S)-Hydroxydecanoyl-CoA <=> trans-Dec-2-enoyl-CoA + H2O (R04744, EC 4.2.1.17). Catalysed by enoyl-CoA hydratase: M801_1673, M801_3580; 3-hydroxyacyl-CoA dehydrogenase / enoyl-CoA hydratase / 3-hydroxybutyryl-CoA epimerase: M801_1784; 3-hydroxyacyl-CoA dehydrogenase / enoyl-CoA hydratase / 3-hydroxybutyryl-CoA epimerase / enoyl-CoA isomerase: fadB.
(15) (S)-Hydroxydecanoyl-CoA <=> 3-Oxodecanoyl-CoA. Reaction R04743. No gene is listed for this step.
(16) 3-Oxodecanoyl-CoA <=> Octanoyl-CoA + Acetyl-CoA. Octanoyl-CoA + Acetyl-CoA <=> CoA + 3-Oxodecanoyl-CoA (R03778, EC 2.3.1.16). Catalysed by acetyl-CoA acyltransferase: M801_2909, fadA, M801_3442.
(17) Octanoyl-CoA <=> trans-Oct-2-enoyl-CoA. Octanoyl-CoA + FAD <=> trans-Oct-2-enoyl-CoA + FADH2 (R03777, EC 1.3.8.7, 1.3.8.8, 1.3.99.-). Catalysed by acyl-CoA dehydrogenase: M801_1576, M801_2488, M801_5016, M801_5032, M801_907; long-chain-acyl-CoA dehydrogenase: M801_1225, M801_4445; acyl-CoA dehydrogenase: M801_2780.
(18) trans-Oct-2-enoyl-CoA <=> (S)-3-Hydroxyoctanoyl-CoA. (S)-3-Hydroxyoctanoyl-CoA <=> trans-Oct-2-enoyl-CoA + H2O (R04746, EC 4.2.1.17). Catalysed by enoyl-CoA hydratase: M801_1673, M801_3580; 3-hydroxyacyl-CoA dehydrogenase / enoyl-CoA hydratase / 3-hydroxybutyryl-CoA epimerase: M801_1784; 3-hydroxyacyl-CoA dehydrogenase / enoyl-CoA hydratase / 3-hydroxybutyryl-CoA epimerase / enoyl-CoA isomerase: fadB.
(19) (S)-3-Hydroxyoctanoyl-CoA <=> 3-Oxooctanoyl-CoA. (S)-3-Hydroxyoctanoyl-CoA + NAD+ <=> 3-Oxooctanoyl-CoA + NADH + H+ (R04745, EC 1.1.1.35). Catalysed by 3-hydroxyacyl-CoA dehydrogenase / enoyl-CoA hydratase / 3-hydroxybutyryl-CoA epimerase: M801_1784; 3-hydroxyacyl-CoA dehydrogenase / enoyl-CoA hydratase / 3-hydroxybutyryl-CoA epimerase / enoyl-CoA isomerase: fadB.
(20) 3-Oxooctanoyl-CoA <=> Hexanoyl-CoA + Acetyl-CoA. Hexanoyl-CoA + Acetyl-CoA <=> CoA + 3-Oxooctanoyl-CoA (R04747, EC 2.3.1.16). Catalysed by acetyl-CoA acyltransferase: M801_2909, fadA, M801_3442.
(21) Hexanoyl-CoA <=> trans-Hex-2-enoyl-CoA. Hexanoyl-CoA + FAD <=> trans-Hex-2-enoyl-CoA + FADH2 (R04751, EC 1.3.8.1, 1.3.8.7, 1.3.8.8, 1.3.99.-). Catalysed by butyryl-CoA dehydrogenase: M801_2490; acyl-CoA dehydrogenase: M801_1576, M801_2488, M801_5016, M801_5032, M801_907; long-chain-acyl-CoA dehydrogenase: M801_1225, M801_4445; acyl-CoA dehydrogenase: M801_2780.
(22) trans-Hex-2-enoyl-CoA <=> (S)-Hydroxyhexanoyl-CoA. (S)-Hydroxyhexanoyl-CoA <=> trans-Hex-2-enoyl-CoA + H2O (R04749, EC 4.2.1.17). Catalysed by enoyl-CoA hydratase: M801_1673, M801_3580; 3-hydroxyacyl-CoA dehydrogenase / enoyl-CoA hydratase / 3-hydroxybutyryl-CoA epimerase: M801_1784; 3-hydroxyacyl-CoA dehydrogenase / enoyl-CoA hydratase / 3-hydroxybutyryl-CoA epimerase / enoyl-CoA isomerase: fadB.
(23) (S)-Hydroxyhexanoyl-CoA <=> 3-Oxohexanoyl-CoA. (S)-Hydroxyhexanoyl-CoA + NAD+ <=> 3-Oxohexanoyl-CoA + NADH + H+ (R04748, EC 1.1.1.35). Catalysed by 3-hydroxyacyl-CoA dehydrogenase / enoyl-CoA hydratase / 3-hydroxybutyryl-CoA epimerase: M801_1784; 3-hydroxyacyl-CoA dehydrogenase / enoyl-CoA hydratase / 3-hydroxybutyryl-CoA epimerase / enoyl-CoA isomerase: fadB.
(24) 3-Oxohexanoyl-CoA <=> Butanoyl-CoA + Acetyl-CoA. Acetyl-CoA + Butanoyl-CoA <=> CoA + 3-Oxohexanoyl-CoA (R01177, EC 2.3.1.16, 2.3.1.9). Catalysed by acetyl-CoA C-acetyltransferase: M801_1783, M801_2063, M801_2491, M801_3920, M801_4816; acetyl-CoA acyltransferase: M801_2909, fadA, M801_3442.
(25) Butanoyl-CoA <=> Crotonoyl-CoA. Butanoyl-CoA + FAD <=> FADH2 + Crotonoyl-CoA (R01175, EC 1.3.8.1, 1.3.8.7, 1.3.99.-). Catalysed by butyryl-CoA dehydrogenase: M801_2490; acyl-CoA dehydrogenase: M801_1576, M801_2488, M801_5016, M801_5032, M801_907; acyl-CoA dehydrogenase: M801_2780.
(26) Crotonoyl-CoA <=> (S)-3-Hydroxybutanoyl-CoA. (S)-3-Hydroxybutanoyl-CoA <=> Crotonoyl-CoA + H2O (R03026, EC 4.2.1.17). Catalysed by enoyl-CoA hydratase: M801_1673, M801_3580; 3-hydroxyacyl-CoA dehydrogenase / enoyl-CoA hydratase / 3-hydroxybutyryl-CoA epimerase: M801_1784; 3-hydroxyacyl-CoA dehydrogenase / enoyl-CoA hydratase / 3-hydroxybutyryl-CoA epimerase / enoyl-CoA isomerase: fadB.
(27) (S)-3-Hydroxybutanoyl-CoA <=> Acetoacetyl-CoA. (S)-3-Hydroxybutanoyl-CoA + NAD+ <=> Acetoacetyl-CoA + NADH + H+ (R01975, EC 1.1.1.35). Catalysed by 3-hydroxyacyl-CoA dehydrogenase / enoyl-CoA hydratase / 3-hydroxybutyryl-CoA epimerase: M801_1784; 3-hydroxyacyl-CoA dehydrogenase / enoyl-CoA hydratase / 3-hydroxybutyryl-CoA epimerase / enoyl-CoA isomerase: fadB.
(28) Acetoacetyl-CoA <=> Acetyl-CoA. 2 Acetyl-CoA <=> CoA + Acetoacetyl-CoA (R00238, EC 2.3.1.16, 2.3.1.9). Catalysed by acetyl-CoA C-acetyltransferase: M801_1783, M801_2063, M801_2491, M801_3920, M801_4816; acetyl-CoA acyltransferase: M801_2909, fadA, M801_3442.

Citrate cycle (TCA cycle, Krebs cycle) (module M00009, complete in this genome):
(1) Acetyl-CoA + Oxaloacetate <=> Citrate. Citrate + CoA <=> Acetyl-CoA + H2O + Oxaloacetate (R00351, EC 2.3.3.1, 2.3.3.5). Catalysed by citrate synthase: gltA (M801_1624); 2-methylcitrate synthase: M801_822.
(2) Citrate <=> Isocitrate. Citrate <=> cis-Aconitate + H2O (R01325, EC 4.2.1.3). Catalysed by aconitate hydratase: acnA (M801_1605); aconitate hydratase 2 / 2-methylisocitrate dehydratase: acnB (M801_1834). Then: Isocitrate <=> cis-Aconitate + H2O (R01900, EC 4.2.1.3). Catalysed by aconitate hydratase: acnA; aconitate hydratase 2 / 2-methylisocitrate dehydratase: acnB. Alternatively: Citrate <=> Isocitrate (R01324, EC 4.2.1.3). Catalysed by aconitate hydratase: acnA; aconitate hydratase 2 / 2-methylisocitrate dehydratase: acnB.
(3) Isocitrate <=> 2-Oxoglutarate. Isocitrate + NADP+ <=> Oxalosuccinate + NADPH + H+ (R01899, EC 1.1.1.42). Catalysed by isocitrate dehydrogenase: icd (M801_2569), M801_2570. Then: Oxalosuccinate <=> 2-Oxoglutarate + CO2 (R00268, EC 1.1.1.42). Catalysed by isocitrate dehydrogenase: icd, M801_2570. Alternatively: Isocitrate + NADP+ <=> 2-Oxoglutarate + CO2 + NADPH + H+ (R00267, EC 1.1.1.42). Catalysed by isocitrate dehydrogenase: icd, M801_2570.
(4) 2-Oxoglutarate + Enzyme N6-(lipoyl)lysine => [Dihydrolipoyllysine-residue succinyltransferase] S-succinyldihydrolipoyllysine. 2-Oxoglutarate + Thiamin diphosphate <=> 3-Carboxy-1-hydroxypropyl-ThPP + CO2 (R00621, EC 1.2.4.2). Catalysed by 2-oxoglutarate dehydrogenase E1 component: sucA (M801_1629). Then: 3-Carboxy-1-hydroxypropyl-ThPP + Enzyme N6-(lipoyl)lysine <=> [Dihydrolipoyllysine-residue succinyltransferase] S-succinyldihydrolipoyllysine + Thiamin diphosphate (R03316, EC 1.2.4.2). Catalysed by 2-oxoglutarate dehydrogenase E1 component: sucA. Alternatively: 2-Oxoglutarate + Enzyme N6-(lipoyl)lysine <=> [Dihydrolipoyllysine-residue succinyltransferase] S-succinyldihydrolipoyllysine + CO2 (R01700, EC 1.2.4.2). Catalysed by 2-oxoglutarate dehydrogenase E1 component: sucA.
(5) [Dihydrolipoyllysine-residue succinyltransferase] S-succinyldihydrolipoyllysine => Succinyl-CoA + Enzyme N6-(dihydrolipoyl)lysine. Succinyl-CoA + Enzyme N6-(dihydrolipoyl)lysine <=> CoA + [Dihydrolipoyllysine-residue succinyltransferase] S-succinyldihydrolipoyllysine (R02570, EC 2.3.1.61). Catalysed by 2-oxoglutarate dehydrogenase E2 component (dihydrolipoamide succinyltransferase): sucB (M801_1630).
(6) Enzyme N6-(dihydrolipoyl)lysine <=> Enzyme N6-(lipoyl)lysine. Enzyme N6-(dihydrolipoyl)lysine + NAD+ <=> Enzyme N6-(lipoyl)lysine + NADH + H+ (R07618, EC 1.8.1.4). Catalysed by dihydrolipoyl dehydrogenase: lpdA (M801_1631), lpdA (M801_2322), lpdA (M801_4863).
(7) Succinyl-CoA <=> Succinate. ATP + Succinate + CoA <=> ADP + Orthophosphate + Succinyl-CoA (R00405, EC 6.2.1.5). Catalysed by succinyl-CoA synthetase alpha subunit: sucD (M801_1633); succinyl-CoA synthetase beta subunit: sucC (M801_1632). Alternatively: Succinyl-CoA + Acetate <=> Acetyl-CoA + Succinate (R10343, EC 2.8.3.18). Catalysed by succinyl-CoA:acetate CoA-transferase: M801_5498.
(8) Succinate <=> Fumarate. Quinone + Succinate <=> Hydroquinone + Fumarate (R02164, EC 1.3.5.1). Catalysed by succinate dehydrogenase flavoprotein subunit: sdhA (M801_1627); succinate dehydrogenase iron-sulfur subunit: M801_1628; succinate dehydrogenase cytochrome b subunit: sdhC (M801_1625); succinate dehydrogenase membrane anchor subunit: sdhD (M801_1626).
(9) Fumarate <=> (S)-Malate. (S)-Malate <=> Fumarate + H2O (R01082, EC 4.2.1.2). Catalysed by fumarate hydratase, class I: M801_4341; fumarate hydratase, class II: M801_4481, fumC (M801_881).
(10) (S)-Malate <=> Oxaloacetate. (S)-Malate + Quinone <=> Oxaloacetate + Hydroquinone (R00361, EC 1.1.5.4). Catalysed by malate dehydrogenase (quinone): mqo (M801_3440), mqo (M801_4660).

Tetrahydrofolate biosynthesis, GTP => THF (module M00126, complete in this genome):
(1) GTP <=> Formamidopyrimidine nucleoside triphosphate. GTP + H2O <=> Formamidopyrimidine nucleoside triphosphate (R00428, EC 3.5.4.16). Catalysed by GTP cyclohydrolase IA: folE (M801_1719), folE (M801_3425); GTP cyclohydrolase IB: M801_5591.
(2) Formamidopyrimidine nucleoside triphosphate <=> 2,5-Diaminopyrimidine nucleoside triphosphate. Formamidopyrimidine nucleoside triphosphate + H2O <=> 2,5-Diaminopyrimidine nucleoside triphosphate + Formate (R05046, EC 3.5.4.16). Catalysed by GTP cyclohydrolase IA: folE; GTP cyclohydrolase IB: M801_5591.
(3) 2,5-Diaminopyrimidine nucleoside triphosphate <=> 2,5-Diamino-6-(5'-triphosphoryl-3',4'-trihydroxy-2'-oxopentyl)-amino-4-oxopyrimidine (R05048, EC 3.5.4.16). Catalysed by GTP cyclohydrolase IA: folE; GTP cyclohydrolase IB: M801_5591.
(4) 2,5-Diamino-6-(5'-triphosphoryl-3',4'-trihydroxy-2'-oxopentyl)-amino-4-oxopyrimidine <=> 7,8-Dihydroneopterin 3'-triphosphate. 7,8-Dihydroneopterin 3'-triphosphate + H2O <=> 2,5-Diamino-6-(5'-triphosphoryl-3',4'-trihydroxy-2'-oxopentyl)-amino-4-oxopyrimidine (R04639, EC 3.5.4.16). Catalysed by GTP cyclohydrolase IA: folE; GTP cyclohydrolase IB: M801_5591.
(5) 7,8-Dihydroneopterin 3'-triphosphate <=> Dihydroneopterin phosphate. Reaction R04638. No gene is listed for this step.
(6) Dihydroneopterin phosphate <=> 7,8-Dihydroneopterin. Reaction R04621. No gene is listed for this step.
  Alternative to steps 5-6: 7,8-Dihydroneopterin 3'-triphosphate <=> 7,8-Dihydroneopterin. 7,8-Dihydroneopterin 3'-triphosphate + 3 H2O <=> 7,8-Dihydroneopterin + 3 Orthophosphate (R04620, EC 3.1.3.1). Catalysed by alkaline phosphatase: phoA (M801_3277); alkaline phosphatase D: M801_3905.
(7) 7,8-Dihydroneopterin <=> 6-(Hydroxymethyl)-7,8-dihydropterin. 7,8-Dihydroneopterin <=> Glycolaldehyde + 6-(Hydroxymethyl)-7,8-dihydropterin (R03504, EC 4.1.2.25). Catalysed by 7,8-dihydroneopterin aldolase/epimerase/oxygenase: folB (M801_597).
(8) 6-(Hydroxymethyl)-7,8-dihydropterin <=> 6-Hydroxymethyl-7,8-dihydropterin diphosphate. ATP + 6-(Hydroxymethyl)-7,8-dihydropterin <=> AMP + 6-Hydroxymethyl-7,8-dihydropterin diphosphate (R03503, EC 2.7.6.3). Catalysed by 2-amino-4-hydroxy-6-hydroxymethyldihydropteridine diphosphokinase: folK (M801_4757), folK (M801_599).
(9) From the product of step 7: 6-(Hydroxymethyl)-7,8-dihydropterin <=> Dihydropteroate. 6-(Hydroxymethyl)-7,8-dihydropterin + 4-Aminobenzoate <=> Dihydropteroate + H2O (R03066, EC 2.5.1.15). Catalysed by dihydropteroate synthase: folP (M801_4780).
(10) From the product of step 8: 6-Hydroxymethyl-7,8-dihydropterin diphosphate <=> Dihydropteroate. 6-Hydroxymethyl-7,8-dihydropterin diphosphate + 4-Aminobenzoate <=> Diphosphate + Dihydropteroate (R03067, EC 2.5.1.15). Catalysed by dihydropteroate synthase: folP.
(11) Dihydropteroate <=> Dihydrofolate. ATP + Dihydropteroate + L-Glutamate <=> ADP + Orthophosphate + Dihydrofolate (R02237, EC 6.3.2.12, 6.3.2.17). Catalysed by dihydrofolate synthase / folylpolyglutamate synthase: folC (M801_3085).
(12) Dihydrofolate <=> Tetrahydrofolate. Tetrahydrofolate + NAD+ <=> Dihydrofolate + NADH + H+ (R00936, EC 1.5.1.3). Catalysed by dihydrofolate reductase: M801_359; dihydromonapterin reductase / dihydrofolate reductase: M801_3424. Alternatively: Tetrahydrofolate + NADP+ <=> Dihydrofolate + NADPH + H+ (R00939, EC 1.5.1.3). Catalysed by dihydrofolate reductase: M801_359; dihydromonapterin reductase / dihydrofolate reductase: M801_3424.

De novo purine biosynthesis, PRPP + glutamine => IMP (module M00048, complete in this genome):
(1) 5-Phospho-alpha-D-ribose 1-diphosphate + L-Glutamine <=> 5-Phosphoribosylamine. 5-Phosphoribosylamine + Diphosphate + L-Glutamate <=> L-Glutamine + 5-Phospho-alpha-D-ribose 1-diphosphate + H2O (R01072, EC 2.4.2.14). Catalysed by amidophosphoribosyltransferase: purF (M801_3082).
(2) 5-Phosphoribosylamine <=> 5'-Phosphoribosylglycinamide. ATP + 5-Phosphoribosylamine + Glycine <=> ADP + Orthophosphate + 5'-Phosphoribosylglycinamide (R04144, EC 6.3.4.13). Catalysed by phosphoribosylamine---glycine ligase: purD (M801_4890).
(3) 5'-Phosphoribosylglycinamide <=> 5'-Phosphoribosyl-N-formylglycinamide. 10-Formyltetrahydrofolate + 5'-Phosphoribosylglycinamide <=> Tetrahydrofolate + 5'-Phosphoribosyl-N-formylglycinamide (R04325, EC 2.1.2.2). Catalysed by phosphoribosylglycinamide formyltransferase 1: purN (M801_977). Alternatively: Formate + ATP + 5'-Phosphoribosylglycinamide <=> ADP + Orthophosphate + 5'-Phosphoribosyl-N-formylglycinamide (R06974, EC 6.3.1.21). Catalysed by phosphoribosylglycinamide formyltransferase 2: purT (M801_3740).
(4) 5'-Phosphoribosyl-N-formylglycinamide <=> 2-(Formamido)-N1-(5'-phosphoribosyl)acetamidine. ATP + 5'-Phosphoribosyl-N-formylglycinamide + L-Glutamine + H2O <=> ADP + Orthophosphate + 2-(Formamido)-N1-(5'-phosphoribosyl)acetamidine + L-Glutamate (R04463, EC 6.3.5.3). Catalysed by phosphoribosylformylglycinamidine synthase: purL (M801_3753).
(5) 2-(Formamido)-N1-(5'-phosphoribosyl)acetamidine <=> Aminoimidazole ribotide. ATP + 2-(Formamido)-N1-(5'-phosphoribosyl)acetamidine <=> ADP + Orthophosphate + Aminoimidazole ribotide (R04208, EC 6.3.3.1). Catalysed by phosphoribosylformylglycinamidine cyclo-ligase: purM (M801_978).
